Cardiolipin Biosynthesis CL(16:1(9Z)/22:5(4Z,7Z,10Z,13Z,16Z)/22:5(7Z,10Z,13Z,16Z,19Z)/20:4(5Z,8Z,11Z,14Z)) (SMP0093314, PW094335)

Organism: Rattus norvegicus
Category: Metabolite Pathway / Metabolic

Description:
Cardiolipin (CL) is an important component of the inner mitochondrial membrane where it constitutes about 20% of the total lipid composition. It is essential for the optimal function of numerous enzymes that are involved in mitochondrial energy metabolism (Wikipedia). Cardiolipin biosynthesis occurs mainly in the mitochondria, but there also exists an alternative synthesis route for CDP-diacylglycerol that takes place in the endoplasmic reticulum. This second route may supplement this pathway. All membrane-localized enzymes are coloured dark green in the image. First, dihydroxyacetone phosphate (or glycerone phosphate) from glycolysis is used by the cytosolic enzyme glycerol-3-phosphate dehydrogenase [NAD(+)] to synthesize sn-glycerol 3-phosphate. Second, the mitochondrial outer membrane enzyme glycerol-3-phosphate acyltransferase esterifies an acyl-group to the sn-1 position of sn-glycerol 3-phosphate to form 1-acyl-sn-glycerol 3-phosphate (lysophosphatidic acid or LPA). Third, the enzyme 1-acyl-sn-glycerol-3-phosphate acyltransferase converts LPA into phosphatidic acid (PA or 1,2-diacyl-sn-glycerol 3-phosphate) by esterifying an acyl-group to the sn-2 position of the glycerol backbone. PA is then transferred to the inner mitochondrial membrane to continue cardiolipin synthesis. Fourth, magnesium-dependent phosphatidate cytidylyltransferase catalyzes the conversion of PA into CDP-diacylglycerol. Fifth, CDP-diacylglycerol--glycerol-3-phosphate 3-phosphatidyltransferase synthesizes phosphatidylglycerophosphate (PGP). Sixth, phosphatidylglycerophosphatase and protein-tyrosine phosphatase dephosphorylates PGP to form phosphatidylglycerol (PG). Last, cardiolipin synthase catalyzes the synthesis of cardiolipin by transferring a phosphatidyl group from a second CDP-diacylglycerol to PG. It requires a divalent metal cation cofactor.

Proteins:
Phosphatidate cytidylyltransferase (Cds2, G3V8W2); Phosphatidylglycerophosphatase and protein-tyrosine phosphatase 1 (Ptpmt1, G3V7B6); CDP-diacylglycerol--glycerol-3-phosphate 3-phosphatidyltransferase (Pgs1, D4A5W8); Cardiolipin synthase (CMP-forming) (Crls1, Q5U2V5); Glycerol-3-phosphate dehydrogenase [NAD(+)] (Gpd1l, D3ZAP9); Glycerol-3-phosphate acyltransferase 2, mitochondrial (Gpat2, D3ZI76); 1-acylglycerol-3-phosphate O-acyltransferase 1

Metabolites:
CDP-DG(16:1(9Z)/22:5(4Z,7Z,10Z,13Z,16Z)); CDP-DG(22:5(7Z,10Z,13Z,16Z,19Z)/20:4(5Z,8Z,11Z,14Z)); CL(16:1(9Z)/22:5(4Z,7Z,10Z,13Z,16Z)/22:5(7Z,10Z,13Z,16Z,19Z)/20:4(5Z,8Z,11Z,14Z)); Coenzyme A; Cytidine monophosphate; Cytidine triphosphate; Dihydroxyacetone phosphate; Glycerol 3-phosphate; Hydrogen Ion; LPA(16:1(9Z)/0:0); NAD; NADH; Osbondoyl-CoA; PA(16:1(9Z)/22:5(4Z,7Z,10Z,13Z,16Z)); PG(16:1(9Z)/22:5(4Z,7Z,10Z,13Z,16Z)); PGP(16:1(9Z)/22:5(4Z,7Z,10Z,13Z,16Z)); Palmitoleyl-CoA; Phosphate; Pyrophosphate; Water

Reactions:
1. NADH + Dihydroxyacetone phosphate + Hydrogen Ion => NAD + Glycerol 3-phosphate; enzyme: Glycerol-3-phosphate dehydrogenase [NAD(+)], cytoplasmic (Gpd1l)
2. Palmitoleyl-CoA + Glycerol 3-phosphate => Coenzyme A + LPA(16:1(9Z)/0:0); enzyme: Glycerol-3-phosphate acyltransferase 2, mitochondrial (Gpat2)
3. Osbondoyl-CoA + LPA(16:1(9Z)/0:0) => Coenzyme A + PA(16:1(9Z)/22:5(4Z,7Z,10Z,13Z,16Z)); enzyme: 1-acylglycerol-3-phosphate O-acyltransferase 1
4. Transport: PA(16:1(9Z)/22:5(4Z,7Z,10Z,13Z,16Z)) [Mitochondrial Outer Membrane] => PA(16:1(9Z)/22:5(4Z,7Z,10Z,13Z,16Z)) [Mitochondrial Inner Membrane]
5. PA(16:1(9Z)/22:5(4Z,7Z,10Z,13Z,16Z)) + Cytidine triphosphate => Pyrophosphate + CDP-DG(16:1(9Z)/22:5(4Z,7Z,10Z,13Z,16Z)); enzyme: Phosphatidate cytidylyltransferase (Cds2); EC 2.7.7.41
6. Glycerol 3-phosphate + CDP-DG(16:1(9Z)/22:5(4Z,7Z,10Z,13Z,16Z)) => Cytidine monophosphate + PGP(16:1(9Z)/22:5(4Z,7Z,10Z,13Z,16Z)); enzyme: CDP-diacylglycerol--glycerol-3-phosphate 3-phosphatidyltransferase (Pgs1); EC 2.7.8.5
7. PGP(16:1(9Z)/22:5(4Z,7Z,10Z,13Z,16Z)) + Water => PG(16:1(9Z)/22:5(4Z,7Z,10Z,13Z,16Z)) + Phosphate; enzyme: Phosphatidylglycerophosphatase and protein-tyrosine phosphatase 1 (Ptpmt1)
8. CDP-DG(22:5(7Z,10Z,13Z,16Z,19Z)/20:4(5Z,8Z,11Z,14Z)) + PG(16:1(9Z)/22:5(4Z,7Z,10Z,13Z,16Z)) => Cytidine monophosphate + CL(16:1(9Z)/22:5(4Z,7Z,10Z,13Z,16Z)/22:5(7Z,10Z,13Z,16Z,19Z)/20:4(5Z,8Z,11Z,14Z)); enzyme: Cardiolipin synthase (CMP-forming) (Crls1)

Linked pathways:
Glycolysis via Dihydroxyacetone phosphate

References:
PMID 15057822, PMID 22673903, PMID 15489334, PMID 15632090